De Novo Triacylglycerol Biosynthesis TG(20:0/i-16:0/21:0) (SMP0034195, PW035097)

Organism: Homo sapiens
Category: Metabolite Pathway / Metabolic

Summary:
A triglyceride (TG, triacylglycerol, TAG, or triacylglyceride) is an ester derived from glycerol and three fatty acids. Triglycerides are the main constituents of body fat in humans and other animals, as well as vegetable fat. They are also present in the blood to enable the bidirectional transference of adipose fat and blood glucose from the liver, and are a major component of human skin oils. (Wikipedia) De novo biosynthesis of triglycerides is also known as the phosphatidic acid pathway, and it is mainly associated with the liver and adipose tissue. All membrane-localized enzymes are coloured dark green in the image. First, dihydroxyacetone phosphate (or glycerone phosphate) from glycolysis is used by the cytosolic enzyme glycerol-3-phosphate dehydrogenase [NAD(+)] to synthesize sn-glycerol 3-phosphate. Second, the mitochondrial outer membrane enzyme glycerol-3-phosphate acyltransferase esterifies an acyl-group to the sn-1 position of sn-glycerol 3-phosphate to form 1-acyl-sn-glycerol 3-phosphate (lysophosphatidic acid or LPA). The next three steps are localized to the endoplasmic reticulum membrane. The enzyme 1-acyl-sn-glycerol-3-phosphate acyltransferase converts LPA into phosphatidic acid (1,2-diacyl-sn-glycerol 3-phosphate) by esterifying an acyl-group to the sn-2 position of the glycerol backbone. Next, magnesium-dependent phosphatidate phosphatase catalyzes the conversion of phosphatidic acid into diacylglycerol. Last, the enzyme diacylglycerol O-acyltransferase synthesizes triacylglycerol from diacylglycerol and a fatty acyl-CoA.

Reactions:
1. NADH + Dihydroxyacetone phosphate + Hydrogen Ion => NAD + Glycerol 3-phosphate; enzyme: Glycerol-3-phosphate dehydrogenase [NAD(+)], cytoplasmic (GPD1)
2. Eicosanoyl-CoA + Glycerol 3-phosphate => Coenzyme A + LPA(20:0/0:0); enzyme: Glycerol-3-phosphate acyltransferase 1, mitochondrial (GPAM)
3. LPA(20:0/0:0) + Isohexadecanoyl-CoA => Coenzyme A + PA(20:0/i-16:0); enzyme: 1-acyl-sn-glycerol-3-phosphate acyltransferase alpha (AGPAT1)
4. PA(20:0/i-16:0) + Water => DG(20:0/i-16:0/0:0) + Phosphate; enzyme: Phosphatidate phosphatase LPIN1 (LPIN1)
5. Heneicosanoyl-CoA + DG(20:0/i-16:0/0:0) => Coenzyme A + TG(20:0/i-16:0/21:0); enzyme: Diacylglycerol O-acyltransferase 1 (DGAT1)

Linked pathways:
Glycolysis via Dihydroxyacetone phosphate

Proteins:
Glycerol-3-phosphate acyltransferase 1, mitochondrial (GPAM, Q9HCL2); Glycerol-3-phosphate dehydrogenase [NAD(+)], cytoplasmic (GPD1, P21695); 1-acyl-sn-glycerol-3-phosphate acyltransferase alpha (AGPAT1, Q99943); Diacylglycerol O-acyltransferase 1 (DGAT1, O75907); Phosphatidate phosphatase LPIN1 (LPIN1, Q14693)

Metabolites:
Coenzyme A; DG(20:0/i-16:0/0:0); Dihydroxyacetone phosphate; Eicosanoyl-CoA; Glycerol 3-phosphate; Heneicosanoyl-CoA; Hydrogen Ion; Isohexadecanoyl-CoA; LPA(20:0/0:0); NAD; NADH; PA(20:0/i-16:0); Phosphate; TG(20:0/i-16:0/21:0); Water

References:
PMID 18238778, PMID 21873652, PMID 16214399, PMID 8944226, PMID 24549054, PMID 7772607, PMID 14702039, PMID 17974005